Isoprenoid Biosynthesis in Bacillus subtilis subsp. subtilis str. 168
Subsystem of Bacillus subtilis subsp. subtilis str. 168 SEED model (ModelSEED/ProjectNotebooks), a genome-scale metabolic model of Bacillus subtilis subsp. subtilis str. 168. It holds 5 reactions and 3 genes.

- NADH + H+ + 2-C-methyl-D-erythritol2-4-cyclodiphosphate => H2O + NAD + 1-Hydroxy-2-methyl-2-butenyl 4-diphosphate in the cytosol. MECDPDH, encoded by peg.2511.
- NADH + H+ + 1-Hydroxy-2-methyl-2-butenyl 4-diphosphate => H2O + NAD + Isopentenyldiphosphate in the cytosol. 1-hydroxy-2-methyl-2-(E)-butenyl 4-diphosphate reductase (ipdp) (EC 1.17.1.2), encoded by peg.2520.
- Isopentenyldiphosphate + Geranyldiphosphate => PPi + Farnesyldiphosphate in the cytosol. Geranyl-diphosphate:isopentenyl-diphosphate geranyltrans-transferase (EC 2.5.1.1), encoded by peg.2432.
- Isopentenyldiphosphate + DMAPP => PPi + Geranyldiphosphate in the cytosol. Dimethylallyl-diphosphate:isopentenyl-diphosphate (EC 2.5.1.1), encoded by peg.2432.
- NADH + H+ + 1-Hydroxy-2-methyl-2-butenyl 4-diphosphate => H2O + NAD + DMAPP in the cytosol. 1-hydroxy-2-methyl-2-(E)-butenyl 4-diphosphate reductase (dmpp) (EC 1.17.1.2), encoded by peg.2520.